One subsystem of Path2Models BMID000000142747, a genome-scale metabolic model of Leptospira interrogans serogroup Icterohaemorrhagiae serovar Lai (strain IPAV): 1 reaction and 1 gene.
The model assigns no subsystems; reactions are grouped by the KEGG pathway of their KEGG reaction, so a group may be only a fragment of its pathway. Arrows are two-way because the pipeline did not curate directions.

reaction | equation | compartment | EC | gene rule | PMID
toluene,NADH:oxygen oxidoreductase (1,2-hydroxylating) | H(+) + NADH(2-) + dioxygen + toluene <=> toluene-cis-1,2-dihydrodiol + NAD(+) | intracellular | 1.14.12.11 | LIF_A2866 | -

Subsystem: Toluene degradation